Pathway: Microbial metabolism in diverse environments - Sphingomonas sp. MM-1 (part 2 of 2)
KEGG pathway sphm01120
Organism: Sphingomonas sp. MM-1 (Prokaryotes > Bacteria > Alphaproteobacteria > Sphingomonas)
Derived from the reference map by orthology, which does not show that the pathway is active here.

Further reactions:
Hydrogen sulfide + O-Acetyl-L-serine <=> Acetate + L-Cysteine. O-Acetyl-L-serine + Hydrogen sulfide <=> L-Cysteine + Acetate (R00897, EC 2.5.1.47). Catalysed by cysteine synthase: G432_03700, G432_05610.
L-Serine <=> 5,10-Methylenetetrahydromethanopterin. L-Serine + 5,6,7,8-Tetrahydromethanopterin <=> 5,10-Methylenetetrahydromethanopterin + Glycine + H2O (R09099, EC 2.1.2.1). Catalysed by glycine hydroxymethyltransferase: glyA.
2-Phospho-D-glycerate <=> 3-Phospho-D-glycerate (R01518, EC 5.4.2.11). Catalysed by 2,3-bisphosphoglycerate-dependent phosphoglycerate mutase: gpmA (G432_10000).
alpha-D-Glucose 6-phosphate <=> beta-D-Fructose 6-phosphate (R02740, EC 5.3.1.9). Catalysed by glucose-6-phosphate isomerase: pgi.
Toluate <=> cis-1,2-Dihydroxy-4-methylcyclohexa-3,5-diene-1-carboxylate. Toluate + Oxygen + NADPH + H+ <=> cis-1,2-Dihydroxy-4-methylcyclohexa-3,5-diene-1-carboxylate + NADP+ (R05291, EC 1.14.12.-). Catalysed by benzoate/toluate 1,2-dioxygenase subunit alpha: G432_15100; benzoate/toluate 1,2-dioxygenase subunit beta: G432_15095; benzoate/toluate 1,2-dioxygenase reductase component: G432_15090.
cis-1,2-Dihydroxy-4-methylcyclohexa-3,5-diene-1-carboxylate <=> 4-Methylcatechol. cis-1,2-Dihydroxy-4-methylcyclohexa-3,5-diene-1-carboxylate + NADP+ <=> 4-Methylcatechol + CO2 + NADPH + H+ (R05293, EC 1.3.1.67). Catalysed by dihydroxycyclohexadiene carboxylate dehydrogenase: benD.
Homogentisate <=> 4-Maleylacetoacetate. Homogentisate + Oxygen <=> 4-Maleylacetoacetate (R02519, EC 1.13.11.5). Catalysed by homogentisate 1,2-dioxygenase: G432_01405.
4-Maleylacetoacetate <=> 4-Fumarylacetoacetate (R03181, EC 5.2.1.2). Catalysed by maleylacetoacetate isomerase: G432_10765.
Hydroquinone <=> cis,cis-4-Hydroxymuconic semialdehyde. Hydroquinone + Oxygen <=> cis,cis-4-Hydroxymuconic semialdehyde (R05246, EC 1.13.11.66). Catalysed by hydroquinone 1,2-dioxygenase: G432_21695.
Hydroquinone <=> Chlorohydroquinone. Hydrochloric acid + Hydroquinone + Glutathione disulfide <=> Chlorohydroquinone + 2 Glutathione (R05267, EC 2.5.1.-). Catalysed by 2,5-dichlorohydroquinone reductive dechlorinase: G432_21715.
Formate <=> CO2. Formate + NAD+ <=> H+ + CO2 + NADH (R00519, EC 1.17.1.9). Catalysed by formate dehydrogenase: G432_02255.
Benzoate <=> (1R,6S)-1,6-Dihydroxycyclohexa-2,4-diene-1-carboxylate. Benzoate + NADPH + H+ + Oxygen <=> (1R,6S)-1,6-Dihydroxycyclohexa-2,4-diene-1-carboxylate + NADP+ (R05622, EC 1.14.12.10). Catalysed by benzoate/toluate 1,2-dioxygenase subunit alpha: G432_15100; benzoate/toluate 1,2-dioxygenase subunit beta: G432_15095; benzoate/toluate 1,2-dioxygenase reductase component: G432_15090.
Methylamine <=> Formaldehyde. Methylamine + H2O + 2 Amicyanin <=> Formaldehyde + Ammonia + 2 Reduced amicyanin + 2 H+ (R00606, EC 1.4.9.1). Catalysed by methylamine dehydrogenase light chain: G432_07310; methylamine dehydrogenase heavy chain: G432_07325.
S-(Hydroxymethyl)glutathione <=> S-Formylglutathione. S-(Hydroxymethyl)glutathione + NAD+ <=> S-Formylglutathione + NADH + H+ (R06983, EC 1.1.1.284). Catalysed by S-(hydroxymethyl)glutathione dehydrogenase / alcohol dehydrogenase: G432_12585, G432_20600.
S-Formylglutathione <=> Formate. S-Formylglutathione + H2O <=> Formate + Glutathione (R00527, EC 3.1.2.12). Catalysed by S-formylglutathione hydrolase: G432_16270.
Coenzyme F420 <=> Coenzyme F420-3. ATP + Coenzyme F420 + L-Glutamate <=> ADP + Coenzyme F420-3 + Orthophosphate (R09401, EC 6.3.2.32). Catalysed by gamma-F420-2:alpha-L-glutamate ligase: G432_12675.
L-Aspartate 4-semialdehyde <=> (2S,4S)-4-Hydroxy-2,3,4,5-tetrahydrodipicolinate. L-Aspartate 4-semialdehyde + Pyruvate <=> (2S,4S)-4-Hydroxy-2,3,4,5-tetrahydrodipicolinate + H2O (R10147, EC 4.3.3.7). Catalysed by 4-hydroxy-tetrahydrodipicolinate synthase: G432_18025.
3-Hydroxypimeloyl-CoA <=> 3-Oxopimeloyl-CoA. 3-Hydroxypimeloyl-CoA + NAD+ <=> 3-Oxopimeloyl-CoA + NADH + H+ (R05305, EC 1.1.1.35). Catalysed by 3-hydroxyacyl-CoA dehydrogenase: G432_01020, G432_10735.
3-Oxopimeloyl-CoA <=> Glutaryl-CoA. 3-Oxopimeloyl-CoA + CoA <=> Glutaryl-CoA + Acetyl-CoA (R05586, EC 2.3.1.16). Catalysed by acetyl-CoA acyltransferase: G432_01025.
Xanthine <=> Urate. Xanthine + NAD+ + H2O <=> Urate + NADH + H+ (R02103, EC 1.17.1.4). Catalysed by xanthine dehydrogenase YagR molybdenum-binding subunit: G432_12955; xanthine dehydrogenase YagS FAD-binding subunit: G432_12960; xanthine dehydrogenase YagT iron-sulfur-binding subunit: G432_12965.
Urea <=> HCO3- + Ammonia. Urea + 2 H2O <=> HCO3- + 2 Ammonia (R13420, EC 3.5.1.5). Catalysed by urease subunit alpha: ureC (G432_07355); urease subunit beta: G432_07350; urease subunit gamma: ureA (G432_07345).
Ammonia <=> L-Glutamine. ATP + L-Glutamate + Ammonia <=> ADP + Orthophosphate + L-Glutamine (R00253, EC 6.3.1.2). Catalysed by glutamine synthetase: G432_02715, G432_10315, G432_10345.
Acrylic acid <=> Propenoyl-CoA. Acetyl-CoA + Acrylic acid <=> Acetate + Propenoyl-CoA (R05509, EC 2.8.3.12). Catalysed by glutaconate CoA-transferase, subunit B: G432_04785.
3'-Phosphoadenylyl sulfate <=> Adenylyl sulfate. 3'-Phosphoadenylyl sulfate + H2O <=> Adenylyl sulfate + Orthophosphate (R00508, EC 3.1.3.7). Catalysed by 3'(2'), 5'-bisphosphate nucleotidase: G432_17730.
O-Succinyl-L-homoserine + Hydrogen sulfide <=> L-Homocysteine + Succinate (R01288, EC 2.5.1.48, 2.5.1.-). Catalysed by cystathionine gamma-synthase: G432_20080, G432_20200; O-succinylhomoserine sulfhydrylase: G432_02230.
Hydrogen sulfide <=> Polysulfide. n Hydrogen sulfide + n Quinone <=> Polysulfide + n Hydroquinone (R10152, EC 1.8.5.4). Catalysed by sulfide:quinone oxidoreductase: G432_21025.
3-Oxoadipate <=> 2-Maleylacetate. 3-Oxoadipate + NAD+ <=> 2-Maleylacetate + NADH + H+ (R02988, EC 1.3.1.32). Catalysed by maleylacetate reductase: G432_19745, G432_21280, G432_21925.
3-Oxoadipate <=> 2-Maleylacetate. 3-Oxoadipate + NADP+ <=> 2-Maleylacetate + NADPH + H+ (R02989, EC 1.3.1.32). Catalysed by maleylacetate reductase: G432_19745, G432_21280, G432_21925.
Thiosulfate <=> Sulfite. Thiosulfate + Cyanide ion <=> Sulfite + Thiocyanate (R01931, EC 2.8.1.1). Catalysed by thiosulfate/3-mercaptopyruvate sulfurtransferase: G432_09765.
D-Glucose 1-phosphate <=> UDP-glucose. UTP + D-Glucose 1-phosphate <=> Diphosphate + UDP-glucose (R00289, EC 2.7.7.9). Catalysed by UTP--glucose-1-phosphate uridylyltransferase: G432_10530.
UDP-glucose <=> UDP-glucuronate. UDP-glucose + H2O + 2 NAD+ <=> UDP-glucuronate + 2 NADH + 2 H+ (R00286, EC 1.1.1.22). Catalysed by UDPglucose 6-dehydrogenase: G432_10675.
O-Phospho-L-serine <=> L-Serine. O-Phospho-L-serine + H2O <=> L-Serine + Orthophosphate (R00582, EC 3.1.3.3). Catalysed by phosphoserine phosphatase: G432_14445.
Ethanol <=> Acetaldehyde. Ethanol + NADP+ <=> Acetaldehyde + NADPH + H+ (R00746, EC 1.1.1.2). Catalysed by alcohol dehydrogenase (NADP+): G432_01190, G432_04150.
Ethanol <=> Acetaldehyde. Ethanol + NAD+ <=> Acetaldehyde + NADH + H+ (R00754, EC 1.1.1.1). Catalysed by S-(hydroxymethyl)glutathione dehydrogenase / alcohol dehydrogenase: G432_12585, G432_20600; alcohol dehydrogenase, propanol-preferring: G432_03540, G432_19585; alcohol / (R,R)-butanediol / aldehyde dehydrogenase: G432_02300.
D-Fructose 1-phosphate <=> Glycerone phosphate. D-Fructose 1-phosphate <=> Glycerone phosphate + D-Glyceraldehyde (R02568, EC 4.1.2.13). Catalysed by fructose-bisphosphate aldolase, class I: G432_17830.
alpha-D-Glucose <=> beta-D-Glucose (R01602, EC 5.1.3.3). Catalysed by aldose 1-epimerase: G432_06485, G432_09665.
beta-D-Glucose <=> D-Glucono-1,5-lactone. beta-D-Glucose + NAD+ <=> D-Glucono-1,5-lactone + NADH + H+ (R01520, EC 1.1.1.47). Catalysed by glucose 1-dehydrogenase: G432_13485.
beta-D-Glucose <=> D-Glucono-1,5-lactone. beta-D-Glucose + NADP+ <=> D-Glucono-1,5-lactone + NADPH + H+ (R01521, EC 1.1.1.47). Catalysed by glucose 1-dehydrogenase: G432_13485.
beta-D-Glucose <=> beta-D-Glucose 6-phosphate. ATP + beta-D-Glucose <=> ADP + beta-D-Glucose 6-phosphate (R01600, EC 2.7.1.2). Catalysed by glucokinase: G432_11085, G432_16650.
alpha-D-Glucose <=> alpha-D-Glucose 6-phosphate. ATP + alpha-D-Glucose <=> ADP + alpha-D-Glucose 6-phosphate (R01786, EC 2.7.1.2). Catalysed by glucokinase: G432_11085, G432_16650.
Butanal <=> Butanoyl-CoA. Butanal + CoA + NAD+ <=> Butanoyl-CoA + NADH + H+ (R01172, EC 1.2.1.10). Catalysed by acetaldehyde dehydrogenase: G432_01980.
Benzoyl phosphate <=> Benzoate. Benzoyl phosphate + H2O <=> Benzoate + Orthophosphate (R01421, EC 3.6.1.7). Catalysed by acylphosphatase: G432_06365.
(25S)-3-Oxocholest-4-en-26-oyl-CoA <=> 3-Oxocholest-4,24-dien-26-oyl-CoA. (25S)-3-Oxocholest-4-en-26-oyl-CoA + Acceptor <=> 3-Oxocholest-4,24-dien-26-oyl-CoA + Reduced acceptor (R13463, EC 1.3.99.-). Catalysed by 3-oxocholest-4-en-26-oyl-CoA dehydrogenase alpha subunit: G432_15895; 3-oxocholest-4-en-26-oyl-CoA dehydrogenase beta subunit: G432_15905.
D-Glucuronate <=> D-Fructuronate (R01482, EC 5.3.1.12). Catalysed by glucuronate isomerase: G432_12090.
Pyridoxamine <=> Pyridoxal. Pyridoxamine + H2O + Oxygen <=> Pyridoxal + Ammonia + Hydrogen peroxide (R01710, EC 1.4.3.5). Catalysed by pyridoxamine 5'-phosphate oxidase: G432_15190.
Pyridoxine <=> Pyridoxal. Pyridoxine + Oxygen <=> Pyridoxal + Hydrogen peroxide (R01711, EC 1.4.3.5). Catalysed by pyridoxamine 5'-phosphate oxidase: G432_15190.
L-Homoserine <=> O-Phospho-L-homoserine. ATP + L-Homoserine <=> ADP + O-Phospho-L-homoserine (R01771, EC 2.7.1.39). Catalysed by homoserine kinase type II: G432_01380.
O-Phospho-L-homoserine <=> L-Threonine. O-Phospho-L-homoserine + H2O <=> L-Threonine + Orthophosphate (R01466, EC 4.2.3.1). Catalysed by threonine synthase: G432_13335, G432_14295.
L-Threonine <=> Glycine. L-Threonine <=> Glycine + Acetaldehyde (R00751, EC 4.1.2.48). Catalysed by threonine aldolase: G432_15165.
L-Homoserine <=> L-Aspartate 4-semialdehyde. L-Homoserine + NAD+ <=> L-Aspartate 4-semialdehyde + NADH + H+ (R01773, EC 1.1.1.3). Catalysed by homoserine dehydrogenase: G432_09610.
L-Homoserine <=> L-Aspartate 4-semialdehyde. L-Homoserine + NADP+ <=> L-Aspartate 4-semialdehyde + NADPH + H+ (R01775, EC 1.1.1.3). Catalysed by homoserine dehydrogenase: G432_09610.
L-Homoserine <=> O-Succinyl-L-homoserine. Succinyl-CoA + L-Homoserine <=> CoA + O-Succinyl-L-homoserine (R01777, EC 2.3.1.46). Catalysed by homoserine O-succinyltransferase/O-acetyltransferase: G432_01935.
Androstenedione <=> Androsta-1,4-diene-3,17-dione. Androstenedione + Acceptor <=> Androsta-1,4-diene-3,17-dione + Reduced acceptor (R09884, EC 1.3.99.4). Catalysed by 3-oxosteroid 1-dehydrogenase: G432_16115, G432_17580, G432_20560.
Androsta-1,4-diene-3,17-dione <=> 9alpha-Hydroxyandrosta-1,4-diene-3,17-dione. Androsta-1,4-diene-3,17-dione + 2 Reduced ferredoxin + 2 H+ + Oxygen <=> 9alpha-Hydroxyandrosta-1,4-diene-3,17-dione + 2 Oxidized ferredoxin + H2O (R09860, EC 1.14.15.30). Catalysed by 3-ketosteroid 9alpha-monooxygenase subunit A: G432_11540, G432_14050, G432_14385, G432_16975.
3-Hydroxy-9,10-secoandrosta-1,3,5(10)-triene-9,17-dione <=> 3,4-Dihydroxy-9,10-secoandrosta-1,3,5(10)-triene-9,17-dione. 3-Hydroxy-9,10-secoandrosta-1,3,5(10)-triene-9,17-dione + Reduced FMN + Oxygen <=> 3,4-Dihydroxy-9,10-secoandrosta-1,3,5(10)-triene-9,17-dione + FMN + H2O (R09819, EC 1.14.14.12). Catalysed by 3-hydroxy-9,10-secoandrosta-1,3,5(10)-triene-9,17-dione monooxygenase: G432_01990.
3,4-Dihydroxy-9,10-secoandrosta-1,3,5(10)-triene-9,17-dione <=> 3-Hydroxy-5,9,17-trioxo-4,5:9,10-disecoandrosta-1(10),2-dien-4-oate. 3,4-Dihydroxy-9,10-secoandrosta-1,3,5(10)-triene-9,17-dione + Oxygen <=> 3-Hydroxy-5,9,17-trioxo-4,5:9,10-disecoandrosta-1(10),2-dien-4-oate (R04597, EC 1.13.11.25). Catalysed by 3,4-dihydroxy-9,10-secoandrosta-1,3,5(10)-triene-9,17-dione 4,5-dioxygenase: G432_04775.
3-[(3aS,4S,7aS)-7a-Methyl-1,5-dioxo-octahydro-1H-inden-4-yl]propanoate <=> 3-[(3aS,4S,7aS)-7a-Methyl-1,5-dioxo-octahydro-1H-inden-4-yl]propanoyl-CoA. ATP + 3-[(3aS,4S,7aS)-7a-Methyl-1,5-dioxo-octahydro-1H-inden-4-yl]propanoate + CoA <=> AMP + Diphosphate + 3-[(3aS,4S,7aS)-7a-Methyl-1,5-dioxo-octahydro-1H-inden-4-yl]propanoyl-CoA (R10769, EC 6.2.1.41). Catalysed by HIP---CoA ligase: G432_04705.
3-[(3aS,4S,7aS)-7a-Methyl-1,5-dioxo-octahydro-1H-inden-4-yl]propanoyl-CoA <=> 3-[(3aS,4S,5R,7aS)-5-Hydroxy-7a-methyl-1-oxooctahydro-1H-inden-4-yl]propanoyl-CoA (R13475, EC 1.1.-.-). Catalysed by hydroxylacyl dehydrogenase: G432_04840.
D-Mannonate <=> D-Fructuronate. D-Mannonate + NAD+ <=> D-Fructuronate + NADH + H+ (R02454, EC 1.1.1.57). Catalysed by fructuronate reductase: G432_12085.
N-Succinyl-LL-2,6-diaminoheptanedioate <=> LL-2,6-Diaminoheptanedioate. N-Succinyl-LL-2,6-diaminoheptanedioate + H2O <=> Succinate + LL-2,6-Diaminoheptanedioate (R02734, EC 3.5.1.18). Catalysed by succinyl-diaminopimelate desuccinylase: G432_15385.
LL-2,6-Diaminoheptanedioate <=> meso-2,6-Diaminoheptanedioate (R02735, EC 5.1.1.7). Catalysed by diaminopimelate epimerase: dapF (G432_03100).
meso-2,6-Diaminoheptanedioate <=> L-Lysine. meso-2,6-Diaminoheptanedioate <=> L-Lysine + CO2 (R00451, EC 4.1.1.20). Catalysed by diaminopimelate decarboxylase: G432_03010, G432_10535.
D-Allose 6-phosphate <=> D-Allulose 6-phosphate (R09030, EC 5.3.1.6). Catalysed by ribose 5-phosphate isomerase B: G432_04085.
3-Hydroxy-3-(4-methylpent-3-en-1-yl)glutaryl-CoA <=> 7-Methyl-3-oxo-6-octenoyl-CoA. 3-Hydroxy-3-(4-methylpent-3-en-1-yl)glutaryl-CoA <=> 7-Methyl-3-oxo-6-octenoyl-CoA + Acetate (R08090, EC 4.1.3.4). Catalysed by hydroxymethylglutaryl-CoA lyase: G432_00395.
7-Methyl-3-oxo-6-octenoyl-CoA <=> 5-Methylhex-4-enoyl-CoA + Acetyl-CoA. 7-Methyl-3-oxo-6-octenoyl-CoA + CoA <=> 5-Methylhex-4-enoyl-CoA + Acetyl-CoA (R08091, EC 2.3.1.16). Catalysed by acetyl-CoA acyltransferase: G432_01025.
(2E)-5-Methylhexa-2,4-dienoyl-CoA <=> 3-Hydroxy-5-methylhex-4-enoyl-CoA. (2E)-5-Methylhexa-2,4-dienoyl-CoA + H2O <=> 3-Hydroxy-5-methylhex-4-enoyl-CoA (R08093, EC 4.2.1.17). Catalysed by enoyl-CoA hydratase: G432_12780.
5-Methyl-3-oxo-4-hexenoyl-CoA <=> 3-Methylcrotonyl-CoA. 5-Methyl-3-oxo-4-hexenoyl-CoA + CoA <=> 3-Methylcrotonyl-CoA + Acetyl-CoA (R08095, EC 2.3.1.16). Catalysed by acetyl-CoA acyltransferase: G432_01025.
2-Chloromaleylacetate <=> 2-Maleylacetate. 2-Chloromaleylacetate + NADH <=> 2-Maleylacetate + NAD+ + Cl- (R05355, EC 1.3.1.32). Catalysed by maleylacetate reductase: G432_19745, G432_21280, G432_21925.
O-Phospho-L-serine <=> 3-Phosphonooxypyruvate. O-Phospho-L-serine + 2-Oxoglutarate <=> 3-Phosphonooxypyruvate + L-Glutamate (R04173, EC 2.6.1.52). Catalysed by phosphoserine aminotransferase: G432_17685.
2,3,4,5-Tetrahydrodipicolinate <=> (2S,4S)-4-Hydroxy-2,3,4,5-tetrahydrodipicolinate. 2,3,4,5-Tetrahydrodipicolinate + NAD+ + H2O <=> (2S,4S)-4-Hydroxy-2,3,4,5-tetrahydrodipicolinate + NADH + H+ (R04198, EC 1.17.1.8). Catalysed by 4-hydroxy-tetrahydrodipicolinate reductase: G432_00120.
2,3,4,5-Tetrahydrodipicolinate <=> (2S,4S)-4-Hydroxy-2,3,4,5-tetrahydrodipicolinate. 2,3,4,5-Tetrahydrodipicolinate + NADP+ + H2O <=> (2S,4S)-4-Hydroxy-2,3,4,5-tetrahydrodipicolinate + NADPH + H+ (R04199, EC 1.17.1.8). Catalysed by 4-hydroxy-tetrahydrodipicolinate reductase: G432_00120.
3-Chloro-cis,cis-muconate <=> Protoanemonin. 3-Chloro-cis,cis-muconate <=> Protoanemonin + Hydrochloric acid + CO2 (R05390, EC 5.5.1.1). Catalysed by muconate cycloisomerase: G432_15115.
Protoanemonin <=> cis-Acetylacrylate. Protoanemonin + H2O <=> cis-Acetylacrylate (R05510, EC 3.1.1.45). Catalysed by carboxymethylenebutenolidase: G432_02555, G432_10185.
2-Bromomaleylacetate <=> 2-Maleylacetate. 2-Bromomaleylacetate + NADH + H+ <=> 2-Maleylacetate + NAD+ + Bromide (R07781, EC 1.3.1.32). Catalysed by maleylacetate reductase: G432_19745, G432_21280, G432_21925.
2,3,4,5-Tetrahydrodipicolinate <=> N-Succinyl-2-L-amino-6-oxoheptanedioate. Succinyl-CoA + 2,3,4,5-Tetrahydrodipicolinate + H2O <=> CoA + N-Succinyl-2-L-amino-6-oxoheptanedioate (R04365, EC 2.3.1.117). Catalysed by 2,3,4,5-tetrahydropyridine-2,6-dicarboxylate N-succinyltransferase: G432_08770.
N-Succinyl-LL-2,6-diaminoheptanedioate <=> N-Succinyl-2-L-amino-6-oxoheptanedioate. N-Succinyl-LL-2,6-diaminoheptanedioate + 2-Oxoglutarate <=> N-Succinyl-2-L-amino-6-oxoheptanedioate + L-Glutamate (R04475, EC 2.6.1.17). Catalysed by acetylornithine/N-succinyldiaminopimelate aminotransferase: argD (G432_02105); N-succinyldiaminopimelate aminotransferase: G432_02680.
cis-4-Carboxymethylenebut-2-en-4-olide <=> 2-Maleylacetate. cis-4-Carboxymethylenebut-2-en-4-olide + H2O <=> 2-Maleylacetate (R03893, EC 3.1.1.45). Catalysed by carboxymethylenebutenolidase: G432_02555, G432_10185.
1,2-Dichloroethane <=> 2-Chloroethanol. 1,2-Dichloroethane + H2O <=> 2-Chloroethanol + Hydrochloric acid (R05284, EC 3.8.1.5). Catalysed by haloalkane dehalogenase: G432_07875, G432_22000.
Chloroacetaldehyde <=> Chloroacetic acid. Chloroacetaldehyde + NAD+ + H2O <=> Chloroacetic acid + NADH + H+ (R05286, EC 1.2.1.3). Catalysed by aldehyde dehydrogenase (NAD+): G432_12725, G432_16280, G432_16955.
Chloroacetic acid <=> Glycolate. Chloroacetic acid + H2O <=> Glycolate + Hydrochloric acid (R05287, EC 3.8.1.2). Catalysed by 2-haloacid dehalogenase: G432_13755.
4-Methylmuconolactone <=> 3-Methyl-cis,cis-hexadienedioate (R05300, EC 5.5.1.1). Catalysed by muconate cycloisomerase: G432_15115.
trans-1,3-Dichloropropene <=> trans-3-Chloro-2-propene-1-ol. trans-1,3-Dichloropropene + H2O <=> trans-3-Chloro-2-propene-1-ol + Hydrochloric acid (R05367, EC 3.8.1.5). Catalysed by haloalkane dehalogenase: G432_07875, G432_22000.
trans-3-Chloro-2-propene-1-ol <=> trans-3-Chloroallyl aldehyde. trans-3-Chloro-2-propene-1-ol + NAD+ <=> trans-3-Chloroallyl aldehyde + NADH + H+ (R05233, EC 1.1.1.1). Catalysed by S-(hydroxymethyl)glutathione dehydrogenase / alcohol dehydrogenase: G432_12585, G432_20600; alcohol dehydrogenase, propanol-preferring: G432_03540, G432_19585.
trans-3-Chloroallyl aldehyde <=> trans-3-Chloroacrylic acid. trans-3-Chloroallyl aldehyde + H2O <=> trans-3-Chloroacrylic acid + 2 H+ (R05237, EC 1.2.1.3). Catalysed by aldehyde dehydrogenase (NAD+): G432_12725, G432_16280, G432_16955.
cis-1,3-Dichloropropene <=> cis-3-Chloro-2-propene-1-ol. cis-1,3-Dichloropropene + H2O <=> cis-3-Chloro-2-propene-1-ol + Hydrochloric acid (R05368, EC 3.8.1.5). Catalysed by haloalkane dehalogenase: G432_07875, G432_22000.
cis-3-Chloro-2-propene-1-ol <=> cis-3-Chloroallyl aldehyde. cis-3-Chloro-2-propene-1-ol + NAD+ <=> cis-3-Chloroallyl aldehyde + NADH + H+ (R05234, EC 1.1.1.1). Catalysed by S-(hydroxymethyl)glutathione dehydrogenase / alcohol dehydrogenase: G432_12585, G432_20600; alcohol dehydrogenase, propanol-preferring: G432_03540, G432_19585.
cis-3-Chloroallyl aldehyde <=> cis-3-Chloroacrylic acid. cis-3-Chloroallyl aldehyde + H2O <=> cis-3-Chloroacrylic acid + 2 H+ (R05238, EC 1.2.1.3). Catalysed by aldehyde dehydrogenase (NAD+): G432_12725, G432_16280, G432_16955.
Lindane <=> gamma-Pentachlorocyclohexene. Lindane <=> gamma-Pentachlorocyclohexene + Hydrochloric acid (R05386, EC 4.5.1.-). Catalysed by gamma-hexachlorocyclohexane dehydrochlorinase: G432_20555.
gamma-Pentachlorocyclohexene <=> 1,3,4,6-Tetrachloro-1,4-cyclohexadiene. gamma-Pentachlorocyclohexene <=> 1,3,4,6-Tetrachloro-1,4-cyclohexadiene + Hydrochloric acid (R05387, EC 4.5.1.-). Catalysed by gamma-hexachlorocyclohexane dehydrochlorinase: G432_20555.
1,3,4,6-Tetrachloro-1,4-cyclohexadiene <=> 2,4,5-Trichloro-2,5-cyclohexadiene-1-ol. 1,3,4,6-Tetrachloro-1,4-cyclohexadiene + H2O <=> 2,4,5-Trichloro-2,5-cyclohexadiene-1-ol + Hydrochloric acid (R05369, EC 3.8.1.5). Catalysed by haloalkane dehalogenase: G432_07875, G432_22000.
2,4,5-Trichloro-2,5-cyclohexadiene-1-ol <=> 2,5-Dichloro-2,5-cyclohexadiene-1,4-diol. 2,4,5-Trichloro-2,5-cyclohexadiene-1-ol + H2O <=> 2,5-Dichloro-2,5-cyclohexadiene-1,4-diol + Hydrochloric acid (R05370, EC 3.8.1.5). Catalysed by haloalkane dehalogenase: G432_07875, G432_22000.
2,5-Dichloro-2,5-cyclohexadiene-1,4-diol <=> 2,5-Dichlorohydroquinone. 2,5-Dichloro-2,5-cyclohexadiene-1,4-diol + NAD+ <=> 2,5-Dichlorohydroquinone + NADH + H+ (R05243, EC 1.3.1.-). Catalysed by 2,5-dichloro-2,5-cyclohexadiene-1,4-diol dehydrogenase 1: G432_21260, G432_21945; 2,5-dichloro-2,5-cyclohexadiene-1,4-diol dehydrogenase 2: G432_20545.
2,5-Dichlorohydroquinone <=> Chlorohydroquinone. 2,5-Dichlorohydroquinone + 2 Glutathione <=> Chlorohydroquinone + Glutathione disulfide + Hydrochloric acid (R05269, EC 2.5.1.-). Catalysed by 2,5-dichlorohydroquinone reductive dechlorinase: G432_21715.
Benzoylacetyl-CoA <=> Benzoyl-CoA. Benzoylacetyl-CoA + CoA <=> Benzoyl-CoA + Acetyl-CoA (R05506, EC 2.3.1.16). Catalysed by acetyl-CoA acyltransferase: G432_01025.
Phenylpropanoate <=> cis-3-(Carboxy-ethyl)-3,5-cyclo-hexadiene-1,2-diol. Phenylpropanoate + Oxygen + NADH + H+ <=> cis-3-(Carboxy-ethyl)-3,5-cyclo-hexadiene-1,2-diol + NAD+ (R06782, EC 1.14.12.19). Catalysed by 3-phenylpropionate/trans-cinnamate dioxygenase ferredoxin reductase component: G432_00945.
4-Chlorocatechol <=> 3-Chloro-cis,cis-muconate. 4-Chlorocatechol + Oxygen <=> 3-Chloro-cis,cis-muconate (R04258, EC 1.13.11.1). Catalysed by catechol 1,2-dioxygenase: G432_15105.
cis-2-Chloro-4-carboxymethylenebut-2-en-1,4-olide <=> 2-Chloromaleylacetate. cis-2-Chloro-4-carboxymethylenebut-2-en-1,4-olide + H2O <=> 2-Chloromaleylacetate (R05511, EC 3.1.1.45). Catalysed by carboxymethylenebutenolidase: G432_02555, G432_10185.
trans-4-Carboxymethylenebut-2-en-4-olide <=> 2-Maleylacetate. trans-4-Carboxymethylenebut-2-en-4-olide + H2O <=> 2-Maleylacetate (R06838, EC 3.1.1.45). Catalysed by carboxymethylenebutenolidase: G432_02555, G432_10185.
D-Mannonate <=> 2-Dehydro-3-deoxy-D-gluconate. D-Mannonate <=> 2-Dehydro-3-deoxy-D-gluconate + H2O (R05606, EC 4.2.1.8). Catalysed by mannonate dehydratase: G432_12100, G432_15935.
(R)-Limonene <=> Limonene-1,2-epoxide. (R)-Limonene + NADH + Oxygen + H+ <=> Limonene-1,2-epoxide + NAD+ + H2O (R06398, EC 1.14.13.107). Catalysed by limonene 1,2-monooxygenase: G432_04655.
2,5-Dichloro-carboxymethylenebut-2-en-4-olide <=> 2,5-Dichloro-4-oxohex-2-enedioate. 2,5-Dichloro-carboxymethylenebut-2-en-4-olide + H2O <=> 2,5-Dichloro-4-oxohex-2-enedioate (R06835, EC 3.1.1.45). Catalysed by carboxymethylenebutenolidase: G432_02555, G432_10185.
2,5-Dichloro-4-oxohex-2-enedioate <=> 2-Chloro-3-oxoadipate. 2,5-Dichloro-4-oxohex-2-enedioate + 2 NADH + 2 H+ <=> 2-Chloro-3-oxoadipate + Hydrochloric acid + 2 NAD+ (R06848, EC 1.3.1.32). Catalysed by maleylacetate reductase: G432_19745, G432_21280, G432_21925.
4'-Hydroxyacetophenone <=> 4-Hydroxyphenyl acetate. 4'-Hydroxyacetophenone + NADPH + H+ + Oxygen <=> 4-Hydroxyphenyl acetate + NADP+ + H2O (R06892, EC 1.14.13.84). Catalysed by 4-hydroxyacetophenone monooxygenase: G432_19880.
1-Hydroxymethylnaphthalene <=> 1-Naphthaldehyde. 1-Hydroxymethylnaphthalene + NAD+ <=> 1-Naphthaldehyde + NADH + H+ (R06917, EC 1.1.1.1). Catalysed by S-(hydroxymethyl)glutathione dehydrogenase / alcohol dehydrogenase: G432_12585, G432_20600; alcohol dehydrogenase, propanol-preferring: G432_03540, G432_19585.
(2-Naphthyl)methanol <=> 2-Naphthaldehyde. (2-Naphthyl)methanol + NAD+ <=> 2-Naphthaldehyde + NADH + H+ (R06927, EC 1.1.1.1). Catalysed by S-(hydroxymethyl)glutathione dehydrogenase / alcohol dehydrogenase: G432_12585, G432_20600; alcohol dehydrogenase, propanol-preferring: G432_03540, G432_19585.
beta-1,2,3,4,5,6-Hexachlorocyclohexane <=> beta-2,3,4,5,6-Pentachlorocyclohexanol. beta-1,2,3,4,5,6-Hexachlorocyclohexane + H2O <=> beta-2,3,4,5,6-Pentachlorocyclohexanol + Hydrochloric acid (R07669, EC 3.8.1.5). Catalysed by haloalkane dehalogenase: G432_07875, G432_22000.
beta-2,3,4,5,6-Pentachlorocyclohexanol <=> beta-2,3,5,6-Tetrachloro-1,4-cyclohexanediol. beta-2,3,4,5,6-Pentachlorocyclohexanol + H2O <=> beta-2,3,5,6-Tetrachloro-1,4-cyclohexanediol + Hydrochloric acid (R07670, EC 3.8.1.5). Catalysed by haloalkane dehalogenase: G432_07875, G432_22000.
Trinitrotoluene <=> 4-Hydroxylamino-2,6-dinitrotoluene. Trinitrotoluene + 2 NADPH + 2 H+ <=> 4-Hydroxylamino-2,6-dinitrotoluene + 2 NADP+ + H2O (R08014, EC 1.-.-.-). Catalysed by N-ethylmaleimide reductase: G432_09450, G432_19800.
Trinitrotoluene <=> 4-Hydroxylamino-2,6-dinitrotoluene. Trinitrotoluene + 2 NADH + 2 H+ <=> 4-Hydroxylamino-2,6-dinitrotoluene + 2 NAD+ + H2O (R08017, EC 1.-.-.-). Catalysed by N-ethylmaleimide reductase: G432_09450, G432_19800.
Trinitrotoluene <=> 2-Hydroxylamino-4,6-dinitrotoluene. Trinitrotoluene + 2 NADH + 2 H+ <=> 2-Hydroxylamino-4,6-dinitrotoluene + 2 NAD+ + H2O (R08042, EC 1.-.-.-). Catalysed by N-ethylmaleimide reductase: G432_09450, G432_19800.
2-Fluorobenzoate <=> 2-Fluorocyclohexadiene-cis,cis-1,2-diol-1-carboxylate. 2-Fluorobenzoate + NADH + H+ + Oxygen <=> 2-Fluorocyclohexadiene-cis,cis-1,2-diol-1-carboxylate + NAD+ (R08100, EC 1.14.12.10). Catalysed by benzoate/toluate 1,2-dioxygenase subunit alpha: G432_15100; benzoate/toluate 1,2-dioxygenase subunit beta: G432_15095; benzoate/toluate 1,2-dioxygenase reductase component: G432_15090.
2-Fluorobenzoate <=> 6-Fluorocyclohexadiene-cis,cis-1,2-diol-1-carboxylate. 2-Fluorobenzoate + NADH + H+ + Oxygen <=> 6-Fluorocyclohexadiene-cis,cis-1,2-diol-1-carboxylate + NAD+ (R08101, EC 1.14.12.10). Catalysed by benzoate/toluate 1,2-dioxygenase subunit alpha: G432_15100; benzoate/toluate 1,2-dioxygenase subunit beta: G432_15095; benzoate/toluate 1,2-dioxygenase reductase component: G432_15090.
3-Fluorocatechol <=> 2-Fluoro-cis,cis-muconate. 3-Fluorocatechol + Oxygen <=> 2-Fluoro-cis,cis-muconate (R08114, EC 1.13.11.1). Catalysed by catechol 1,2-dioxygenase: G432_15105.
5-Fluoromuconolactone <=> 2-Maleylacetate. 5-Fluoromuconolactone + H2O <=> 2-Maleylacetate + Hydrofluoric acid (R08120, EC 3.1.1.45). Catalysed by carboxymethylenebutenolidase: G432_02555, G432_10185.
4-Fluorocatechol <=> 3-Fluoro-cis,cis-muconate. 4-Fluorocatechol + Oxygen <=> 3-Fluoro-cis,cis-muconate (R08115, EC 1.13.11.1). Catalysed by catechol 1,2-dioxygenase: G432_15105.
3-Fluoro-cis,cis-muconate <=> 4-Fluoromuconolactone (R08116, EC 5.5.1.1). Catalysed by muconate cycloisomerase: G432_15115.
4-Fluoromuconolactone <=> 2-Maleylacetate. 4-Fluoromuconolactone + H2O <=> 2-Maleylacetate + Hydrofluoric acid (R08121, EC 3.1.1.45). Catalysed by carboxymethylenebutenolidase: G432_02555, G432_10185.
3-Fluorobenzoate <=> 3-Fluorocyclohexadiene-cis,cis-1,2-diol-1-carboxylate. 3-Fluorobenzoate + NADH + Oxygen + H+ <=> 3-Fluorocyclohexadiene-cis,cis-1,2-diol-1-carboxylate + NAD+ (R08108, EC 1.14.12.10). Catalysed by benzoate/toluate 1,2-dioxygenase subunit alpha: G432_15100; benzoate/toluate 1,2-dioxygenase subunit beta: G432_15095; benzoate/toluate 1,2-dioxygenase reductase component: G432_15090.
3-Fluorocyclohexadiene-cis,cis-1,2-diol-1-carboxylate <=> 3-Fluorocatechol. 3-Fluorocyclohexadiene-cis,cis-1,2-diol-1-carboxylate + NAD+ <=> 3-Fluorocatechol + NADH + CO2 + H+ (R08111, EC 1.3.1.25). Catalysed by dihydroxycyclohexadiene carboxylate dehydrogenase: benD.
3-Fluorobenzoate <=> 5-Fluorocyclohexadiene-cis,cis-1,2-diol-1-carboxylate. 3-Fluorobenzoate + NADH + H+ + Oxygen <=> 5-Fluorocyclohexadiene-cis,cis-1,2-diol-1-carboxylate + NAD+ (R08109, EC 1.14.12.10). Catalysed by benzoate/toluate 1,2-dioxygenase subunit alpha: G432_15100; benzoate/toluate 1,2-dioxygenase subunit beta: G432_15095; benzoate/toluate 1,2-dioxygenase reductase component: G432_15090.
5-Fluorocyclohexadiene-cis,cis-1,2-diol-1-carboxylate <=> 4-Fluorocatechol. 5-Fluorocyclohexadiene-cis,cis-1,2-diol-1-carboxylate + NAD+ <=> 4-Fluorocatechol + NADH + CO2 + H+ (R08112, EC 1.3.1.25). Catalysed by dihydroxycyclohexadiene carboxylate dehydrogenase: benD.
4-Fluorobenzoate <=> 4-Fluorocyclohexadiene-cis,cis-1,2-diol-1-carboxylate. 4-Fluorobenzoate + NADH + H+ + Oxygen <=> 4-Fluorocyclohexadiene-cis,cis-1,2-diol-1-carboxylate + NAD+ (R08110, EC 1.14.12.10). Catalysed by benzoate/toluate 1,2-dioxygenase subunit alpha: G432_15100; benzoate/toluate 1,2-dioxygenase subunit beta: G432_15095; benzoate/toluate 1,2-dioxygenase reductase component: G432_15090.
4-Fluorocyclohexadiene-cis,cis-1,2-diol-1-carboxylate <=> 4-Fluorocatechol. 4-Fluorocyclohexadiene-cis,cis-1,2-diol-1-carboxylate + NAD+ <=> 4-Fluorocatechol + NADH + CO2 + H+ (R08113, EC 1.3.1.25). Catalysed by dihydroxycyclohexadiene carboxylate dehydrogenase: benD.
Tetrachlorocatechol <=> Tetrachloro-cis,cis-muconate. Tetrachlorocatechol + Oxygen <=> Tetrachloro-cis,cis-muconate (R09134, EC 1.13.11.1). Catalysed by catechol 1,2-dioxygenase: G432_15105.
2,3,5-Trichlorodienelactone <=> 2,3,5-Trichloromaleylacetate. 2,3,5-Trichlorodienelactone + H2O <=> 2,3,5-Trichloromaleylacetate (R09136, EC 3.1.1.45). Catalysed by carboxymethylenebutenolidase: G432_02555, G432_10185.
2,3,5-Trichloromaleylacetate <=> 2,4-Dichloro-3-oxoadipate. 2,3,5-Trichloromaleylacetate + 2 NADH + 2 H+ <=> 2,4-Dichloro-3-oxoadipate + 2 NAD+ + Hydrochloric acid (R09137, EC 1.3.1.32). Catalysed by maleylacetate reductase: G432_19745, G432_21280, G432_21925.
2,3,5-Trichloromaleylacetate <=> 2,4-Dichloro-3-oxoadipate. 2,3,5-Trichloromaleylacetate + 2 NADPH + 2 H+ <=> 2,4-Dichloro-3-oxoadipate + 2 NADP+ + Hydrochloric acid (R09138, EC 1.3.1.32). Catalysed by maleylacetate reductase: G432_19745, G432_21280, G432_21925.
3-Chloro-2-methyldienelactone <=> 3-Chloro-2-methylmaleylacetate. 3-Chloro-2-methyldienelactone + H2O <=> 3-Chloro-2-methylmaleylacetate (R09220, EC 3.1.1.45). Catalysed by carboxymethylenebutenolidase: G432_02555, G432_10185.
2-Chloro-5-methyl-cis-dienelactone <=> 2-Chloro-5-methylmaleylacetate. 2-Chloro-5-methyl-cis-dienelactone + H2O <=> 2-Chloro-5-methylmaleylacetate (R09222, EC 3.1.1.45). Catalysed by carboxymethylenebutenolidase: G432_02555, G432_10185.
2-Chloro-5-methylmaleylacetate <=> 5-Methylmaleylacetate. 2-Chloro-5-methylmaleylacetate + NADH + H+ <=> 5-Methylmaleylacetate + NAD+ + Hydrochloric acid (R09223, EC 1.3.1.32). Catalysed by maleylacetate reductase: G432_19745, G432_21280, G432_21925.
5-Methylmaleylacetate <=> 2-Methyl-3-oxoadipate. 5-Methylmaleylacetate + NADH + H+ <=> 2-Methyl-3-oxoadipate + NAD+ (R09224, EC 1.3.1.32). Catalysed by maleylacetate reductase: G432_19745, G432_21280, G432_21925.
(S)-Limonene <=> (4S)-Limonene-1,2-epoxide. (S)-Limonene + NADH + H+ + Oxygen <=> (4S)-Limonene-1,2-epoxide + NAD+ + H2O (R09385, EC 1.14.13.107). Catalysed by limonene 1,2-monooxygenase: G432_04655.
(S)-Limonene <=> (4S)-Limonene-1,2-epoxide. (S)-Limonene + NADPH + Oxygen + H+ <=> (4S)-Limonene-1,2-epoxide + NADP+ + H2O (R09389, EC 1.14.13.107). Catalysed by limonene 1,2-monooxygenase: G432_04655.
(R)-Limonene <=> Limonene-1,2-epoxide. (R)-Limonene + NADPH + Oxygen + H+ <=> Limonene-1,2-epoxide + NADP+ + H2O (R09393, EC 1.14.13.107). Catalysed by limonene 1,2-monooxygenase: G432_04655.
5alpha-Androstane-3,17-dione <=> Androstenedione. 5alpha-Androstane-3,17-dione + Acceptor <=> Androstenedione + Reduced acceptor (R01834, EC 1.3.99.5). Catalysed by 3-oxo-5alpha-steroid 4-dehydrogenase: G432_01970, G432_02370, G432_07425.
5-Androstene-3,17-dione <=> Androstenedione (R09955, EC 5.3.3.1). Catalysed by steroid Delta-isomerase: G432_01540, G432_04615, G432_04695, G432_04850.
Methanesulfonic acid <=> Sulfite. Methanesulfonic acid + Reduced FMN + Oxygen <=> FMN + Sulfite + H2O + Formaldehyde (R10206, EC 1.14.14.34, 1.14.14.5). Catalysed by FMN reductase: G432_17415; alkanesulfonate monooxygenase: G432_15800, G432_15805.
3,24-Dioxocholest-4-en-26-oyl-CoA <=> 3-Oxochol-4-en-24-oyl-CoA. 3,24-Dioxocholest-4-en-26-oyl-CoA + CoA <=> 3-Oxochol-4-en-24-oyl-CoA + Propanoyl-CoA (R13467, EC 2.3.1.16). Catalysed by acetyl-CoA acyltransferase: G432_01025.
3,22-Dioxochol-4-en-24-oyl-CoA <=> 3-Oxopregnene-20-carboxyl-CoA. 3,22-Dioxochol-4-en-24-oyl-CoA + CoA <=> 3-Oxopregnene-20-carboxyl-CoA + Acetyl-CoA (R13471, EC 2.3.1.16). Catalysed by acetyl-CoA acyltransferase: G432_01025.
3-Oxo-4,17-pregnadiene-20-carboxyl-CoA <=> 17-Hydroxy-3-oxo-4-pregnene-20-carboxyl-CoA. 3-Oxo-4,17-pregnadiene-20-carboxyl-CoA + H2O <=> 17-Hydroxy-3-oxo-4-pregnene-20-carboxyl-CoA (R13473, EC 4.2.1.-). Catalysed by 3-oxo-4,17-pregnadiene-20-carboxyl-CoA hydratase alpha subunit: G432_15900; 3-oxo-4,17-pregnadiene-20-carboxyl-CoA hydratase beta subunit: G432_15910.
17-Hydroxy-3-oxo-4-pregnene-20-carboxyl-CoA <=> Androstenedione. 17-Hydroxy-3-oxo-4-pregnene-20-carboxyl-CoA <=> Androstenedione + Propanoyl-CoA (R13474, EC 4.1.3.-). Catalysed by 17-hydroxy-3-oxo-4-pregnene-20-carboxyl-CoA lyase: G432_15915.
3-[(3aS,4S,5R,7aS)-5-Hydroxy-7a-methyl-1-oxooctahydro-1H-inden-4-yl]-3-oxopropanoyl-CoA <=> (3aS,4S,5R,7aS)-5-Hydroxy-7a-methyl-1-oxooctahydro-1H-indene-4-carboxyl-CoA + Acetyl-CoA. 3-[(3aS,4S,5R,7aS)-5-Hydroxy-7a-methyl-1-oxooctahydro-1H-inden-4-yl]-3-oxopropanoyl-CoA + CoA <=> (3aS,4S,5R,7aS)-5-Hydroxy-7a-methyl-1-oxooctahydro-1H-indene-4-carboxyl-CoA + Acetyl-CoA (R13479, EC 2.3.1.16). Catalysed by acetyl-CoA acyltransferase: G432_01025.
(3aS,4S,5R,7aS)-5-Hydroxy-7a-methyl-1-oxooctahydro-1H-indene-4-carboxyl-CoA <=> (7aS)-7a-Methyl-1,5-dioxo-2,3,5,6,7,7a-hexahydro-1H-indene-4-carboxyl-CoA (R13480). Catalysed by hydroxylacyl dehydrogenase: G432_04840; acyl-CoA dehydrogenase: G432_04800.
(3R)-2-(2-carboxyethyl)-3-methyl-6-oxocyclohex-1-ene-1-carboxyl-CoA <=> 9-Carboxy-6-methyl-3,7-dioxononanoyl-CoA. (3R)-2-(2-carboxyethyl)-3-methyl-6-oxocyclohex-1-ene-1-carboxyl-CoA + H2O <=> 9-Carboxy-6-methyl-3,7-dioxononanoyl-CoA (R13482, EC 4.1.-.-). Catalysed by COCHEA-CoA hydrolase alpha subunit: G432_04780; COCHEA-CoA hydrolase beta subunit: G432_04785.
9-Carboxy-6-methyl-3,7-dioxononanoyl-CoA <=> 7-Carboxy-4-methyl-5-oxoheptanoyl-CoA. 9-Carboxy-6-methyl-3,7-dioxononanoyl-CoA + CoA <=> 7-Carboxy-4-methyl-5-oxoheptanoyl-CoA + Acetyl-CoA (R13483, EC 2.3.1.16). Catalysed by acetyl-CoA acyltransferase: G432_01025.

Other genes on the map:
G432_02590: ferredoxin [K04755]
G432_04860: ferredoxin [K04755]
G432_04830: 3-hydroxyl acyl-CoA dehydrogenase [K28225; EC 1.1.-.-]
G432_04805: HIEC-CoA hydrolase [K28227; EC 4.1.-.-]
G432_04810: acyl-CoA dehydrogenase [K28230; EC 1.3.99.-]
G432_09925: enoyl-CoA hydratase [K28232; EC 4.2.1.-]

Modules complete in this genome:
Pentose phosphate pathway, non-oxidative phase, fructose-6P => ribose-5P (M00007)
Entner-Doudoroff pathway, glucose-6P => glyceraldehyde-3P + pyruvate (M00008)
Benzoate degradation, benzoate => catechol / methylbenzoate => methylcatechol (M00551)
Catechol ortho-cleavage, catechol => 3-oxoadipate (M00568)
CAM (Crassulacean acid metabolism), dark (M00168)
CAM (Crassulacean acid metabolism), light (M00169)
